A KEGG organism pathway
Organism: Halomonas sp. DN3 (Prokaryotes > Bacteria > other Gammaproteobacteria > Halomonas)
Genes are placed on KEGG's reference pathway by orthology. The organism may not use every step.
Only part of this genome's gene assignments is listed here.

## Reactions
- D-Glucose 1-phosphate => dTDP-glucose. dTTP + D-Glucose 1-phosphate <=> Diphosphate + dTDP-glucose (R02328, EC 2.7.7.24). Catalysed by glucose-1-phosphate thymidylyltransferase: rfbA (NKF27_19640), rfbA (NKF27_19945).
- dTDP-glucose => dTDP-4-oxo-6-deoxy-D-glucose. dTDP-glucose <=> dTDP-4-oxo-6-deoxy-D-glucose + H2O (R06513, EC 4.2.1.46). Catalysed by dTDP-glucose 4,6-dehydratase: rfbB (NKF27_19650), rfbB (NKF27_19955).

This pathway is Acarbose and validamycin biosynthesis - Halomonas sp. DN3.
KEGG pathway hadn00525
Class: Metabolism > Biosynthesis of other secondary metabolites
